One subsystem of Model Exported from COBRA Toolbox (emilpaulitz/PCM), a genome-scale metabolic model of an organism or community that the file does not name: 12 reactions and 6 genes.

- H2O, water + Glutamine + 2.9523 prot_G00590 → Glutamate + Ammonia in the chloroplast. L-glutamine amidohydrolase (EC 1.4.7.1, 2.6.1.85, 6.3.4.2, 6.3.5.5), encoded by ATShahdara_2G27450. Rhea 15889, 15890; KEGG R00256; MetaNetX MNXR100030.
- Glutamate + L-glutamic + 0.447731 prot_standard → alpha-Ketoglutarate, 2-Oxoglutarate + L-Ornithine + H+, proton in the chloroplast. L-ornithine:2-oxo-acid aminotransferase (reversible) (EC 2.6.1.13), no gene assigned. Rhea 25160, 25161; KEGG R00667; MetaNetX MNXR102220. Evidence and GPR from Uniprot or BRENDA
- alpha-Ketoglutarate, 2-Oxoglutarate + L-Ornithine + H+, proton + 0.447731 prot_standard → Glutamate + L-glutamic in the chloroplast. L-ornithine:2-oxo-acid aminotransferase (EC 2.6.1.13), no gene assigned. Rhea 25160, 25161; KEGG R00667; MetaNetX MNXR102220. Evidence and GPR from Uniprot or BRENDA
- L-glutamic → H2O, water + H+, proton + (S)-1-pyrroline-5-carboxylate in the chloroplast. (spontaneous), no gene assigned. Rhea 28234, 28235; KEGG R03314; MetaNetX MNXR153703.
- H2O, water + Glutamine + 5.08203 prot_G00614 → Glutamate + Ammonia in the chloroplast. L-glutamine amidohydrolase (EC 1.4.7.1, 2.6.1.85, 6.3.4.2, 6.3.5.5), encoded by ATShahdara_2G39290. Rhea 15889, 15890; KEGG R00256; MetaNetX MNXR100030.
- H2O, water + Glutamine + 5.05549 prot_G01291 → Glutamate + Ammonia in the chloroplast. L-glutamine amidohydrolase (EC 1.4.7.1, 2.6.1.85, 6.3.4.2, 6.3.5.5), encoded by ATShahdara_5G12990. Rhea 15889, 15890; KEGG R00256; MetaNetX MNXR100030.
- H2O, water + Glutamine + 6.92819 prot_G01382 → Glutamate + Ammonia in the chloroplast. L-glutamine amidohydrolase (EC 1.4.7.1, 2.6.1.85, 6.3.4.2, 6.3.5.5), encoded by ATShahdara_5G52290. Rhea 15889, 15890; KEGG R00256; MetaNetX MNXR100030.
- H2O, water + L-Arginine + 0.00931979 prot_Q9ZPF5 → L-Ornithine + Urea in the chloroplast. L-arginine amidinohydrolase (EC 3.5.3.1), encoded by At4g08870. Rhea 20569, 20570; KEGG R00551; MetaNetX MNXR95945. Imported from aragem model, gpr from Uniprot
- L-Ornithine + Urea + 0.00931979 prot_Q9ZPF5 → H2O, water + L-Arginine in the chloroplast. L-arginine amidinohydrolase (reversible) (EC 3.5.3.1), encoded by At4g08870. Rhea 20569, 20570; KEGG R00551; MetaNetX MNXR95945. Imported from aragem model, gpr from Uniprot
- H2O, water + H+, proton + (S)-1-pyrroline-5-carboxylate → L-glutamic in the chloroplast. (spontaneous) (reversible), no gene assigned. Rhea 28234, 28235; KEGG R03314; MetaNetX MNXR153703.
- L-Ornithine + Carbamoyl phosphate + 0.0126741 prot_G00322 → Orthophosphate + L-Citrulline in the chloroplast. Carbamoyl-phosphate:L-ornithine carbamoyltransferase (EC 2.1.3.3), encoded by ATShahdara_1G67520. Rhea 19513, 19514; KEGG R01398; MetaNetX MNXR102137.
- Orthophosphate + L-Citrulline + 0.105617 prot_G00322 → L-Ornithine + Carbamoyl phosphate in the chloroplast. Carbamoyl-phosphate:L-ornithine carbamoyltransferase (reversible) (EC 2.1.3.3), encoded by ATShahdara_1G67520. Rhea 19513, 19514; KEGG R01398; MetaNetX MNXR102137.

Genes: ATShahdara_2G27450, ATShahdara_2G39290, ATShahdara_5G12990, ATShahdara_5G52290, At4g08870, ATShahdara_1G67520

Subsystem: MetaCyc:L-citrulline biosynthesis